One subsystem of AGORA2 Escherichia coli 2730350, a genome-scale metabolic model of Escherichia coli 2730350, version 2.01: 4 reactions and 10 genes.

1. Retinol Dehydrogenase (All-Trans), EC 1.1.1.1, 1.1.1.105
   NAD+ + All-trans-Retinol <-> H+ + NADH + All-trans-Retinal  (cytosol)
   Genes: WP_000855625.1 or EC2730350_RS06495 or WP_000737352.1 or EC2730350_RS22320 or EC2730350_RS07460 or EC2730350_RS18450 or EC2730350_RS01470

2. Retinol Isomerase (11-Cis), EC 5.2.1.7
   All-trans-Retinol <-> 11-cis-retinol  (cytosol)
   Genes: WP_001216325.1

3. Long-Chain-Alcohol O-Fatty-Acyltransferase, EC 2.3.1.75, 2.3.1.76, 2.3.1.135
   Palmitoyl-CoA (n-C16:0CoA) + 11-cis-retinol <-> 11-Cis-Retinyl-Palmitate + CoA  (cytosol)
   Genes: WP_024169446.1 or EC2730350_RS11700

4. Acyl-CoA:retinol O-acyltransferase
   Acyl coenzyme A + All-trans-Retinol <-> Retinyl Ester + CoA + H+  (cytosol)
   Genes: EC2730350_RS11700 or WP_024169446.1

Genes: WP_024169446.1, EC2730350_RS11700, WP_000855625.1, EC2730350_RS06495, WP_000737352.1, EC2730350_RS22320, EC2730350_RS07460, EC2730350_RS18450, EC2730350_RS01470, WP_001216325.1

Subsystem: Vitamin A metabolism